Pyrimidine synthesis in Homo sapiens
Subsystem of reconC (resendislab/Modeling_Heterogeneity_Cancer_Metabolism_MICOM), a genome-scale metabolic model of Homo sapiens. It holds 13 reactions and 10 genes.

1. carbamoyl-phosphate synthase (glutamine-hydrolysing), EC 6.3.5.5
   H2O + 2 ATP(4-) + hydrogencarbonate + L-glutamine => 2 ADP(3-) + 2 H+ + phosphate + L-glutamate(1-) + carbamoyl phosphate(2-)  (cytoplasm)
   Genes: CAD [HGNC:1424]

2. aspartate carbamoyltransferase (reversible), EC 2.1.3.2
   L-aspartate(1-) + carbamoyl phosphate(2-) <=> H+ + phosphate + N-carbamoyl-L-aspartate(2-)  (cytoplasm)
   Genes: CAD [HGNC:1424]
   Evidence: PMID 2565865, 8619816

3. dihydroorotase, EC 3.5.2.3
   H2O + (S)-dihydroorotate <=> H+ + N-carbamoyl-L-aspartate(2-)  (cytoplasm)
   Genes: CAD [HGNC:1424]
   Evidence: PMID 2565865, 8619816

4. CTP synthase (glutamine), EC 6.3.4.2
   H2O + ATP(4-) + L-glutamine + UTP(4-) => ADP(3-) + 2 H+ + phosphate + L-glutamate(1-) + CTP(4-)  (cytoplasm)
   Genes: CTPS1 [HGNC:2519] or CTPS2 [HGNC:2520]

5. orotidine-5-phosphate decarboxylase, EC 4.1.1.23
   H+ + orotidine 5'-phosphate(3-) => CO2 + UMP(2-)  (cytoplasm)
   Genes: UMPS [HGNC:12563]
   Evidence: PMID 3279416, 6574608, 6893554, 9042911

6. orotate phosphoribosyltransferase, EC 2.4.2.10
   diphosphate(3-) + orotidine 5'-phosphate(3-) <=> 5-O-phosphonato-alpha-D-ribofuranosyl diphosphate(5-) + orotate  (cytoplasm)
   Genes: UMPS [HGNC:12563]
   Evidence: PMID 3279416, 6574608, 6893554, 9042911

7. uridine kinase (ATP:Uridine), EC 2.7.1.48
   ATP(4-) + uridine => ADP(3-) + H+ + UMP(2-)  (cytoplasm)
   Genes: UCK2 [HGNC:12562] or UCK1 [HGNC:14859] or UCKL1 [HGNC:15938]
   Evidence: PMID 11306702, 12199906, 8812458

8. RE0452, EC 2.7.4.9
   dATP(4-) + dTMP(2-) <=> dADP(3-) + dTDP(3-)  (mitochondrion)
   Evidence: PMID 8024690

9. RE0453, EC 2.7.4.6
   dATP(4-) + dTDP(3-) <=> dADP(3-) + dTTP(4-)  (mitochondrion)
   Genes: NME4 [HGNC:7852]
   Evidence: PMID 3026468

10. RE0453, EC 2.7.4.6
   dATP(4-) + dTDP(3-) <=> dADP(3-) + dTTP(4-)  (cytoplasm)
   Evidence: PMID 3026468

11. RE1530, EC 2.7.1.21
   dGTP + 2'-deoxyuridine <=> H+ + dGDP(2-) + dUMP(2-)  (cytoplasm)
   Evidence: PMID 11812127

12. dTMP kinase in mitochondria, EC 2.7.4.12, 2.7.4.13, 2.7.4.9
   ATP(4-) + dTMP(2-) => ADP(3-) + dTDP(3-)  (mitochondrion)
   Genes: DTYMK [HGNC:3061]
   Evidence: PMID 17403938

13. dihydoorotic acid dehydrogenase (quinone10), EC 1.3.3.1
   coenzyme Q10 [mitochondrion] + (S)-dihydroorotate [cytoplasm] => ubiquinol-10 [mitochondrion] + orotate [cytoplasm]
   Genes: DHODH [HGNC:2867]
   Evidence: PMID 10727948, 9693067
   Note: _06-15-05 - EC 1.3.3.1 IT based on Bader et al, 1998, Prot. Expr. Purif,., 13,414-422 (I guess it is ubiquinone but i am not sure ) (needs FMN as cofactor) v(enzyme is located in inner-membrane of mitochondria, reaction take place in cytosol (Fig. 8 Rawls et al PMID: 10727948 )